AGORA2 Enterococcus faecalis B2211: Transport, extracellular (part 1 of 2)
Organism: Enterococcus faecalis B2211
174 reactions and 181 genes.

1. 1,5-Diaminopentane (cadaverine) export (15DAPt)
   1,5-Diaminopentane [cytosol] → 1,5-Diaminopentane [extracellular space]

2. 2-Oxobutanoate transport via proton symport, reversible (2OBUTt2r)
   2-Oxobutanoate [extracellular space] + proton [extracellular space] ⇌ 2-Oxobutanoate [cytosol] + proton [cytosol]

3. 4-aminobenzoic acid transport via proton symport (4ABZt2)
   4-Aminobenzoate [extracellular space] + proton [extracellular space] → 4-Aminobenzoate [cytosol] + proton [cytosol]

4. 5-Fluorouracil transport via Faciliated Diffusion (5FURAt)
   5-Fluorouracil [extracellular space] ⇌ 5-Fluorouracil [cytosol]

5. Acetaldehyde Reversible Transport (ACALDt)
   Acetaldehyde [extracellular space] ⇌ Acetaldehyde [cytosol]

6. N-acetylglucosamine transport via proton symport irreversible (ACGAMt2)
   N-acetyl-D-glucosamine [extracellular space] + proton [extracellular space] → N-acetyl-D-glucosamine [cytosol] + proton [cytosol]

7. N-Acetyl-D-glucosamine transport via PEP:Pyr PTS (ACGApts), EC 2.7.1.69
   N-acetyl-D-glucosamine [extracellular space] + Phosphoenolpyruvate [cytosol] → N-acetyl-D-glucosamine 6-phosphate(2-) [cytosol] + Pyruvate [cytosol]
   Genes: unknown gene and (SOC_RS05870 or SOC_RS10665 or SOC_RS05875) and (SOC_RS05870 or SOC_RS05875 or SOC_RS10665) and SOC_RS06715

8. Transport of Pyruvate Reversible via Proton Symport (PYRt2r)
   proton [extracellular space] + Pyruvate [extracellular space] ⇌ proton [cytosol] + Pyruvate [cytosol]

9. R acetoin diffusion (ACTNdiff)
   (R)-Acetoin [extracellular space] ⇌ (R)-Acetoin [cytosol]

10. acetate transporter (ACtr)
   Acetate [extracellular space] ⇌ Acetate [cytosol]

11. adenine transport in via proton symport (ADEt2)
   Adenine [extracellular space] + proton [extracellular space] → Adenine [cytosol] + proton [cytosol]

12. Adenosine Transport Cnt3 (ADNCNT3tc)
   Adenosine [extracellular space] + proton [extracellular space] ⇌ Adenosine [cytosol] + proton [cytosol]

13. Adenosylcobalamin transport via ABC system (ADOCBLabc)
   Adenosylcobalamin [extracellular space] + ATP [cytosol] + Water [cytosol] → Adenosylcobalamin [cytosol] + ADP [cytosol] + proton [cytosol] + hydrogenphosphate [cytosol]
   Genes: 1157385.3.1655_56.peg

14. L-alanyl-L-aspartate transport via ABC system (ALAASPabc)
   L-alanyl-L-aspartate [extracellular space] + ATP [cytosol] + Water [cytosol] → ADP [cytosol] + L-alanyl-L-aspartate [cytosol] + proton [cytosol] + hydrogenphosphate [cytosol]
   Genes: (SOC_RS18245 or SOC_RS07645) or (SOC_RS07635 or SOC_RS18235) or (SOC_RS18250 or SOC_RS07640) or (SOC_RS07620 or SOC_RS0103920 or SOC_RS19195 or SOC_RS07165 or SOC_RS17920 or SOC_RS10655 or SOC_RS15980 or SOC_RS18230 or SOC_RS18115 or SOC_RS04490 or SOC_RS11965 or SOC_RS08455)

15. L-alanyl-L-glutamine transport via ABC system (ALAGLNabc)
   L-alanyl-L-glutamine [extracellular space] + ATP [cytosol] + Water [cytosol] → ADP [cytosol] + L-alanyl-L-glutamine [cytosol] + proton [cytosol] + hydrogenphosphate [cytosol]
   Genes: (SOC_RS07645 or SOC_RS18245) or (SOC_RS18235 or SOC_RS07635) or (SOC_RS07640 or SOC_RS18250) or (SOC_RS15980 or SOC_RS18230 or SOC_RS04490 or SOC_RS08455 or SOC_RS11965 or SOC_RS18115 or SOC_RS19195 or SOC_RS07620 or SOC_RS0103920 or SOC_RS10655 or SOC_RS07165 or SOC_RS17920)

16. L-alanyl-L-glutamate transport via ABC system (ALAGLUabc)
   L-alanyl-L-glutamate [extracellular space] + ATP [cytosol] + Water [cytosol] → ADP [cytosol] + L-alanyl-L-glutamate [cytosol] + proton [cytosol] + hydrogenphosphate [cytosol]
   Genes: (SOC_RS18245 or SOC_RS07645) or (SOC_RS18235 or SOC_RS07635) or (SOC_RS18250 or SOC_RS07640) or (SOC_RS19195 or SOC_RS07620 or SOC_RS0103920 or SOC_RS10655 or SOC_RS17920 or SOC_RS07165 or SOC_RS15980 or SOC_RS18230 or SOC_RS04490 or SOC_RS11965 or SOC_RS08455 or SOC_RS18115)

17. L-alanylglycine transport via ABC system (ALAGLYabc)
   L-alanylglycine [extracellular space] + ATP [cytosol] + Water [cytosol] → ADP [cytosol] + L-alanylglycine [cytosol] + proton [cytosol] + hydrogenphosphate [cytosol]
   Genes: (SOC_RS18245 or SOC_RS07645) or (SOC_RS07635 or SOC_RS18235) or (SOC_RS07640 or SOC_RS18250) or (SOC_RS10655 or SOC_RS17920 or SOC_RS07165 or SOC_RS19195 or SOC_RS07620 or SOC_RS0103920 or SOC_RS04490 or SOC_RS08455 or SOC_RS11965 or SOC_RS18115 or SOC_RS15980 or SOC_RS18230)

18. L-alanyl-L-histidine transport via ABC system (ALAHISabc)
   L-alanyl-L-histidine [extracellular space] + ATP [cytosol] + Water [cytosol] → ADP [cytosol] + L-alanyl-L-histidine [cytosol] + proton [cytosol] + hydrogenphosphate [cytosol]
   Genes: (SOC_RS18245 or SOC_RS07645) or (SOC_RS07635 or SOC_RS18235) or (SOC_RS07640 or SOC_RS18250) or (SOC_RS07165 or SOC_RS17920 or SOC_RS10655 or SOC_RS0103920 or SOC_RS07620 or SOC_RS19195 or SOC_RS18115 or SOC_RS08455 or SOC_RS11965 or SOC_RS04490 or SOC_RS18230 or SOC_RS15980)

19. L-alanyl-L-leucine transport via ABC system (ALALEUabc)
   L-alanyl-L-leucine [extracellular space] + ATP [cytosol] + Water [cytosol] → ADP [cytosol] + L-alanyl-L-leucine [cytosol] + proton [cytosol] + hydrogenphosphate [cytosol]
   Genes: (SOC_RS07645 or SOC_RS18245) or (SOC_RS07635 or SOC_RS18235) or (SOC_RS18250 or SOC_RS07640) or (SOC_RS17920 or SOC_RS07165 or SOC_RS10655 or SOC_RS0103920 or SOC_RS07620 or SOC_RS19195 or SOC_RS18115 or SOC_RS11965 or SOC_RS08455 or SOC_RS04490 or SOC_RS18230 or SOC_RS15980)

20. Transport of Alanine via Pat4 (ALAPAT4te)
   L-alanine [extracellular space] ⇌ L-alanine [cytosol]
   Genes: 1157385.3.1142.peg

21. L-alanyl-L-threonine transport via ABC system (ALATHRabc)
   L-alanyl-L-threonine [extracellular space] + ATP [cytosol] + Water [cytosol] → ADP [cytosol] + L-alanyl-L-threonine [cytosol] + proton [cytosol] + hydrogenphosphate [cytosol]
   Genes: (SOC_RS07645 or SOC_RS18245) or (SOC_RS07635 or SOC_RS18235) or (SOC_RS07640 or SOC_RS18250) or (SOC_RS18115 or SOC_RS08455 or SOC_RS11965 or SOC_RS04490 or SOC_RS18230 or SOC_RS15980 or SOC_RS17920 or SOC_RS07165 or SOC_RS10655 or SOC_RS0103920 or SOC_RS07620 or SOC_RS19195)

22. Allatoin transport in via proton symport (ALLTNt2r)
   Allantoin [extracellular space] + proton [extracellular space] ⇌ Allantoin [cytosol] + proton [cytosol]
   Genes: SOC_RS18990 or SOC_RS17720

23. arbutin transport via PEP:Pyr PTS (ARBTpts)
   Arbutin [extracellular space] + Phosphoenolpyruvate [cytosol] → Arbutin 6-phosphate [cytosol] + Pyruvate [cytosol]
   Genes: SOC_RS06715 and (SOC_RS11095 or SOC_RS19470 or SOC_RS15400) and (SOC_RS11095 or SOC_RS15400 or SOC_RS19470) and (SOC_RS15400 or SOC_RS19470 or SOC_RS11095) and unknown gene

24. L-arabinose transport via ABC system (ARBabc), EC 3.6.3.17
   L-arabinose [extracellular space] + ATP [cytosol] + Water [cytosol] → ADP [cytosol] + L-arabinose [cytosol] + proton [cytosol] + hydrogenphosphate [cytosol]
   Genes: (SOC_RS14035 and SOC_RS14025 and SOC_RS14030) or SOC_RS07775

25. L-arginine transport via ABC system (ARGabc), EC 3.6.3.21
   L-arginine [extracellular space] + ATP [cytosol] + Water [cytosol] → ADP [cytosol] + L-arginine [cytosol] + proton [cytosol] + hydrogenphosphate [cytosol]
   Genes: 1157385.3.238_30.peg or 1157385.3.941_30.peg

26. Y+Lat2 Utilized Transport (r1667)
   L-arginine [extracellular space] + Ornithine [cytosol] ⇌ L-arginine [cytosol] + Ornithine [extracellular space]
   Genes: 1157385.3.148.peg

27. L arginine transport in via proton symport (ARGt2)
   L-arginine [extracellular space] + proton [extracellular space] → L-arginine [cytosol] + proton [cytosol]

28. arsenobetaine transport in via ABC system (ARSENBabc)
   Arsenobetaine [extracellular space] + ATP [cytosol] + Water [cytosol] → ADP [cytosol] + Arsenobetaine [cytosol] + proton [cytosol] + hydrogenphosphate [cytosol]
   Genes: SOC_RS15590 and SOC_RS15595 and SOC_RS15595

29. L-asparagine reversible transport via proton symport (ASNt2r)
   L-asparagine [extracellular space] + proton [extracellular space] ⇌ L-asparagine [cytosol] + proton [cytosol]

30. L-aspartate reversible transport via proton symport (ASPt2r)
   L-aspartate [extracellular space] + proton [extracellular space] ⇌ L-aspartate [cytosol] + proton [cytosol]

31. Calcium transport via proton antiport, irreversible (CAt4i)
   calcium(2+) [extracellular space] + proton [cytosol] → calcium(2+) [cytosol] + proton [extracellular space]

32. Cob(1)alamin transport via ABC system (CBL1abc), EC 3.6.3.33
   ATP [cytosol] + Cob(I)alamin [extracellular space] + Water [cytosol] → ADP [cytosol] + Cob(I)alamin [cytosol] + proton [cytosol] + hydrogenphosphate [cytosol]
   Genes: SOC_RS11250 and SOC_RS11245 and SOC_RS11240 and unknown gene

33. Cob(II)alamin transport via ABC system (CBL2abc)
   ATP [cytosol] + Cob(II)alamin [extracellular space] + Water [cytosol] → ADP [cytosol] + Cob(II)alamin [cytosol] + proton [cytosol] + hydrogenphosphate [cytosol]
   Genes: SOC_RS11250 and SOC_RS11245 and SOC_RS11240

34. cadmium transport out via ABC system (CD2abc1), EC 3.6.3.3, 3.6.3.46
   ATP [cytosol] + Cadmium [cytosol] + Water [cytosol] → ADP [cytosol] + Cadmium [extracellular space] + proton [cytosol] + hydrogenphosphate [cytosol]
   Genes: SOC_RS15520 or SOC_RS07465 or SOC_RS10110 or SOC_RS06940

35. cellobiose transport via PEPPyr PTS (CELBpts)
   cellobiose [extracellular space] + Phosphoenolpyruvate [cytosol] → 6-Phospho-beta-D-glucosyl-(1,4)-D-glucose [cytosol] + Pyruvate [cytosol]
   Genes: ((SOC_RS10725 or SOC_RS19575 or SOC_RS08935 or SOC_RS07290 or SOC_RS08165 or SOC_RS12240 or SOC_RS08135 or SOC_RS14200) and SOC_RS08160) or (SOC_RS08130 or SOC_RS08930 or SOC_RS08155 or SOC_RS11860)

36. L-cysteinylglycine transport via ABC system (CGLYabc)
   ATP [cytosol] + L-cysteinylglycine [extracellular space] + Water [cytosol] → ADP [cytosol] + L-cysteinylglycine [cytosol] + proton [cytosol] + hydrogenphosphate [cytosol]
   Genes: (SOC_RS07645 or SOC_RS18245) or (SOC_RS18235 or SOC_RS07635) or (SOC_RS07640 or SOC_RS18250) or (SOC_RS18230 or SOC_RS15980 or SOC_RS11965 or SOC_RS08455 or SOC_RS04490 or SOC_RS18115 or SOC_RS19195 or SOC_RS0103920 or SOC_RS07620 or SOC_RS10655 or SOC_RS07165 or SOC_RS17920)

37. choline transport via ABC system (CHLabc)
   ATP [cytosol] + Choline [extracellular space] + Water [cytosol] → ADP [cytosol] + Choline [cytosol] + proton [cytosol] + hydrogenphosphate [cytosol]
   Genes: SOC_RS07425 and SOC_RS07420 and SOC_RS07415 and SOC_RS07430

38. Choline ABC transport (CHOLabc)
   ATP [cytosol] + Choline sulfate [extracellular space] + Water [cytosol] → ADP [cytosol] + Choline sulfate [cytosol] + proton [cytosol] + hydrogenphosphate [cytosol]
   Genes: SOC_RS07425 and SOC_RS07415 and SOC_RS07420 and SOC_RS07430

39. citrate transport in via proton symport (CITt2)
   Citrate [extracellular space] + proton [extracellular space] → Citrate [cytosol] + proton [cytosol]

40. CO2 Transporter via Diffusion (CO2t)
   Carbon dioxide [extracellular space] ⇌ Carbon dioxide [cytosol]

41. cobalt transport in/out via permease (no H+) (COBALTt5)
   Co2+ [cytosol] ⇌ Co2+ [extracellular space]
   Genes: SOC_RS08005

42. L-carnitine transport via ABC system (CRNabc)
   ATP [cytosol] + L-Carnitine [extracellular space] + Water [cytosol] → ADP [cytosol] + L-Carnitine [cytosol] + proton [cytosol] + hydrogenphosphate [cytosol]
   Genes: SOC_RS07430 and SOC_RS07425 and SOC_RS07420 and SOC_RS07415

43. cytosine transport in via proton symport (CSNt2)
   cytosine [extracellular space] + proton [extracellular space] → cytosine [cytosol] + proton [cytosol]
   Genes: SOC_RS18990

44. Crotono-betaine ABC transport (CTBTabc)
   ATP [cytosol] + crotonobetaine [extracellular space] + Water [cytosol] → ADP [cytosol] + crotonobetaine [cytosol] + proton [cytosol] + hydrogenphosphate [cytosol]
   Genes: SOC_RS15595 and SOC_RS15595 and SOC_RS15590

45. L-cysteine reversible transport via proton symport (CYSt2r)
   L-cysteine [extracellular space] + proton [extracellular space] ⇌ L-cysteine [cytosol] + proton [cytosol]

46. Gemcitabine (2,2-difluorodeoxycytidine) Purine nucleoside ABC transporter (DFDCYTDabc)
   ATP [cytosol] + Gemcitabine [extracellular space] + Water [cytosol] → ADP [cytosol] + Gemcitabine [cytosol] + proton [cytosol] + hydrogenphosphate [cytosol]
   Genes: 1157385.3.174_22.peg or 1157385.3.175_22.peg or 1157385.3.176_23.peg or 1157385.3.177_24.peg or 1157385.3.178_25.peg

47. 2,2-Difluorodeoxyuridine export (DFDURIte)
   2,2-Difluorodeoxyuridine [cytosol] → 2,2-Difluorodeoxyuridine [extracellular space]
   Genes: 1157385.3.174_22.peg or 1157385.3.175_22.peg or 1157385.3.176_23.peg or 1157385.3.177_24.peg or 1157385.3.178_25.peg

48. L-Dopa/Dopamine antiport (DOPA34DHPHEt)
   L-dopa [extracellular space] + Dopamine [cytosol] ⇌ L-dopa [cytosol] + Dopamine [extracellular space]
   Genes: 1157385.3.695.peg

49. L-Dopa/Dopamine antiport via Na+ and proton (DOPA34DHPHEt6)
   L-dopa [extracellular space] + Dopamine [cytosol] + proton [cytosol] + Sodium [extracellular space] ⇌ L-dopa [cytosol] + Dopamine [extracellular space] + proton [extracellular space] + Sodium [cytosol]
   Genes: 1157385.3.696.peg

50. Deoxyribose transport via ABC system (DRIBabc)
   ATP [cytosol] + 2-deoxy-D-ribose [extracellular space] + Water [cytosol] → ADP [cytosol] + 2-deoxy-D-ribose [cytosol] + proton [cytosol] + hydrogenphosphate [cytosol]
   Genes: unknown genes and SOC_RS17535 and unknown gene

51. Ethanolamine transport in via proton symport (ETHAt2)
   Ethanolamine [extracellular space] + proton [extracellular space] → Ethanolamine [cytosol] + proton [cytosol]
   Genes: SOC_RS11150

52. ethanol reversible transport via proton symport (ETOHt2r)
   Ethanol [extracellular space] + proton [extracellular space] ⇌ Ethanol [cytosol] + proton [cytosol]

53. 5-fluorocytosine transport via Faciliated Diffusion (FCSNt)
   5-Fluorocytosine [extracellular space] ⇌ 5-Fluorocytosine [cytosol]

54. iron (II) transport via ABC system (FE2abc)
   ATP [cytosol] + Fe2+ [extracellular space] + Water [cytosol] → ADP [cytosol] + Fe2+ [cytosol] + proton [cytosol] + hydrogenphosphate [cytosol]
   Genes: SOC_RS20455

55. iron (III) transport via ABC system (FE3abc), EC 3.6.3.30
   ATP [cytosol] + Fe3+ [extracellular space] + Water [cytosol] → ADP [cytosol] + Fe3+ [cytosol] + proton [cytosol] + hydrogenphosphate [cytosol]

56. Ferrichrome transport via ABC module (FECRMabc)
   ATP [cytosol] + Ferrichrome [extracellular space] + Water [cytosol] → ADP [cytosol] + Ferrichrome [cytosol] + proton [cytosol] + hydrogenphosphate [cytosol]
   Genes: (SOC_RS18120 and (SOC_RS18135 or SOC_RS18130) and SOC_RS18125) or unknown genes and SOC_RS04890 and unknown gene)

57. Folate Transport by ABCa11 (FOLABCCte)
   ATP [cytosol] + Folate [cytosol] + Water [cytosol] → ADP [cytosol] + Folate [extracellular space] + proton [cytosol] + hydrogenphosphate [cytosol]
   Genes: 1157385.3.986_25.peg

58. Folate secretion (FOLte)
   Folate [cytosol] → Folate [extracellular space]

59. formate transport in via proton symport (FORt2r)
   Formate [extracellular space] + proton [extracellular space] ⇌ Formate [cytosol] + proton [cytosol]
   Genes: SOC_RS18060 or SOC_RS10040

60. D-fructose transport via PEP:Pyr PTS (FRUpts)
   D-Fructose [extracellular space] + Phosphoenolpyruvate [cytosol] → D-Fructose 1-phosphate [cytosol] + Pyruvate [cytosol]
   Genes: SOC_RS06745 and SOC_RS06715 and SOC_RS06745 and SOC_RS06745 and unknown gene

61. Transport of D-Fructose via Uniport (FRUt1r)
   D-Fructose [extracellular space] ⇌ D-Fructose [cytosol]

62. Galactitol transport via PEP:Pyr PTS (GALTpts)
   galactitol [extracellular space] + Phosphoenolpyruvate [cytosol] → Galactitol 1-phosphate [cytosol] + Pyruvate [cytosol]
   Genes: unknown genes and SOC_RS06715 and unknown genes

63. D-galactose transport via ABC system (GALabc), EC 3.6.3.17
   ATP [cytosol] + D-Galactose [extracellular space] + Water [cytosol] → ADP [cytosol] + D-Galactose [cytosol] + proton [cytosol] + hydrogenphosphate [cytosol]

64. Galactose Transport (Uniport) (GALt1r)
   D-Galactose [extracellular space] ⇌ D-Galactose [cytosol]

65. D-glucosamine transport via PEP:Pyr PTS (GAMpts)
   D-Glucosamine [extracellular space] + Phosphoenolpyruvate [cytosol] → D-Glucosamine 6-phosphate [cytosol] + Pyruvate [cytosol]
   Genes: SOC_RS06715 and unknown gene

66. gbbtn[c] ABC transport (GBBTNabc)
   ATP [cytosol] + gamma-butyrobetaine [extracellular space] + Water [cytosol] → ADP [cytosol] + gamma-butyrobetaine [cytosol] + proton [cytosol] + hydrogenphosphate [cytosol]
   Genes: SOC_RS15590 and SOC_RS15595 and SOC_RS15595

67. D-gluconate transport via proton symport, reversible (GLCNt2r)
   D-gluconate [extracellular space] + proton [extracellular space] ⇌ D-gluconate [cytosol] + proton [cytosol]

68. D-glucose transport via ABC system (GLCabc), EC 3.6.3.17
   ATP [cytosol] + D-glucose [extracellular space] + Water [cytosol] → ADP [cytosol] + D-glucose [cytosol] + proton [cytosol] + hydrogenphosphate [cytosol]
   Genes: (SOC_RS14035 and SOC_RS14030 and SOC_RS14025) or SOC_RS07775

69. D-glucose transport via PEP:Pyr PTS (GLCpts)
   D-glucose [extracellular space] + Phosphoenolpyruvate [cytosol] → D-Glucose 6-phosphate [cytosol] + Pyruvate [cytosol]
   Genes: (SOC_RS14810 and unknown genes and SOC_RS06715 and SOC_RS14810 and unknown gene) or ((SOC_RS04325 or SOC_RS07870) and (SOC_RS04325 or SOC_RS07870))

70. L-glutamine transport via ABC system (GLNabc), EC 3.6.3.21
   ATP [cytosol] + L-glutamine [extracellular space] + Water [cytosol] → ADP [cytosol] + L-glutamine [cytosol] + proton [cytosol] + hydrogenphosphate [cytosol]
   Genes: 1157385.3.1689_24.peg

71. L-glutamate transport via proton symport, reversible (GLUt2r)
   L-glutamate [extracellular space] + proton [extracellular space] ⇌ L-glutamate [cytosol] + proton [cytosol]
   Genes: SOC_RS20030

72. Glycyl-L-asparagine transport via ABC system (GLYASNabc)
   ATP [cytosol] + Glycyl-L-asparagine [extracellular space] + Water [cytosol] → ADP [cytosol] + Glycyl-L-asparagine [cytosol] + proton [cytosol] + hydrogenphosphate [cytosol]
   Genes: (SOC_RS07645 or SOC_RS18245) or (SOC_RS07635 or SOC_RS18235) or (SOC_RS07640 or SOC_RS18250) or (SOC_RS07165 or SOC_RS17920 or SOC_RS10655 or SOC_RS0103920 or SOC_RS07620 or SOC_RS19195 or SOC_RS18115 or SOC_RS08455 or SOC_RS11965 or SOC_RS04490 or SOC_RS18230 or SOC_RS15980)

73. Glycyl-L-aspartate transport via ABC system (GLYASPabc)
   ATP [cytosol] + Glycyl-L-aspartate [extracellular space] + Water [cytosol] → ADP [cytosol] + Glycyl-L-aspartate [cytosol] + proton [cytosol] + hydrogenphosphate [cytosol]
   Genes: (SOC_RS07645 or SOC_RS18245) or (SOC_RS18235 or SOC_RS07635) or (SOC_RS18250 or SOC_RS07640) or (SOC_RS18115 or SOC_RS04490 or SOC_RS11965 or SOC_RS08455 or SOC_RS15980 or SOC_RS18230 or SOC_RS17920 or SOC_RS07165 or SOC_RS10655 or SOC_RS07620 or SOC_RS0103920 or SOC_RS19195)

74. Glycine betaine transport via ABC system (GLYBabc)
   ATP [cytosol] + glycine betaine [extracellular space] + Water [cytosol] → ADP [cytosol] + glycine betaine [cytosol] + proton [cytosol] + hydrogenphosphate [cytosol]
   Genes: (SOC_RS15595 and SOC_RS15590 and SOC_RS15595) or SOC_RS06535 or SOC_RS06540 or SOC_RS15590

75. Gly-Cys ABC transporter (GLYCYSabc)
   ATP [cytosol] + Gly-Cys [extracellular space] + Water [cytosol] → ADP [cytosol] + Gly-Cys [cytosol] + proton [cytosol] + hydrogenphosphate [cytosol]
   Genes: (SOC_RS18245 or SOC_RS07645) or (SOC_RS07635 or SOC_RS18235) or (SOC_RS18250 or SOC_RS07640) or (SOC_RS19195 or SOC_RS07620 or SOC_RS0103920 or SOC_RS10655 or SOC_RS17920 or SOC_RS07165 or SOC_RS15980 or SOC_RS18230 or SOC_RS04490 or SOC_RS11965 or SOC_RS08455 or SOC_RS18115)

76. Glycerol Transport via Channel (GLYCt)
   Glycerol [cytosol] ⇌ Glycerol [extracellular space]
   Genes: SOC_RS12130 or SOC_RS12595

77. Glycyl-L-glutamine transport via ABC system (GLYGLNabc)
   ATP [cytosol] + Glycyl-L-glutamine [extracellular space] + Water [cytosol] → ADP [cytosol] + Glycyl-L-glutamine [cytosol] + proton [cytosol] + hydrogenphosphate [cytosol]
   Genes: (SOC_RS18245 or SOC_RS07645) or (SOC_RS07635 or SOC_RS18235) or (SOC_RS18250 or SOC_RS07640) or (SOC_RS10655 or SOC_RS07165 or SOC_RS17920 or SOC_RS19195 or SOC_RS07620 or SOC_RS0103920 or SOC_RS04490 or SOC_RS11965 or SOC_RS08455 or SOC_RS18115 or SOC_RS15980 or SOC_RS18230)

78. Glycyl-L-glutamate transport via ABC system (GLYGLUabc)
   ATP [cytosol] + Glycyl-L-glutamate [extracellular space] + Water [cytosol] → ADP [cytosol] + Glycyl-L-glutamate [cytosol] + proton [cytosol] + hydrogenphosphate [cytosol]
   Genes: (SOC_RS18245 or SOC_RS07645) or (SOC_RS07635 or SOC_RS18235) or (SOC_RS18250 or SOC_RS07640) or (SOC_RS07620 or SOC_RS0103920 or SOC_RS19195 or SOC_RS17920 or SOC_RS07165 or SOC_RS10655 or SOC_RS15980 or SOC_RS18230 or SOC_RS18115 or SOC_RS04490 or SOC_RS08455 or SOC_RS11965)

79. Transport of Glycylleucine by the Apical Pept1 Amino Acid Transporters (GLYLEUPEPT1tc)
   Glycylleucine [extracellular space] + proton [extracellular space] → Glycylleucine [cytosol] + proton [cytosol]
   Genes: (SOC_RS07645 or SOC_RS18245) or (SOC_RS07635 or SOC_RS18235) or (SOC_RS07640 or SOC_RS18250) or (SOC_RS19195 or SOC_RS0103920 or SOC_RS07620 or SOC_RS10655 or SOC_RS17920 or SOC_RS07165 or SOC_RS18230 or SOC_RS15980 or SOC_RS11965 or SOC_RS08455 or SOC_RS04490 or SOC_RS18115)

80. Glycyl-L-methionine transport via ABC system (GLYMETabc)
   ATP [cytosol] + Glycyl-L-methionine [extracellular space] + Water [cytosol] → ADP [cytosol] + Glycyl-L-methionine [cytosol] + proton [cytosol] + hydrogenphosphate [cytosol]
   Genes: (SOC_RS18245 or SOC_RS07645) or (SOC_RS18235 or SOC_RS07635) or (SOC_RS18250 or SOC_RS07640) or (SOC_RS07165 or SOC_RS17920 or SOC_RS10655 or SOC_RS0103920 or SOC_RS07620 or SOC_RS19195 or SOC_RS18115 or SOC_RS08455 or SOC_RS11965 or SOC_RS04490 or SOC_RS18230 or SOC_RS15980)